Nitrogen cycle - Haemophilus influenzae C486
KEGG pathway hic01310
Organism: Haemophilus influenzae C486 (Prokaryotes > Bacteria > other Gammaproteobacteria > Haemophilus)
The steps and any description are KEGG's general ones. This genome's genes are matched to them by orthology.
Class: Pathway map

This map is essentially the same as map00910 Nitrogen metabolism, but an emphasis here is how chemical compounds are transformed as a biogeochemical cycle and how different microorganisms are involved in specific transformation processes represented by KEGG module M numbers. They include: nitrogen fixation of converting atmospheric nitrogen to ammonia by diazotrophs, such as Rhizobium and Klebsiella, nitrification or oxidation of ammonia to nitrite and nitrate by denitrifying bacteria, such as Nitrosospira, denitrification or reduction of nitrate ultimately to molecular nitrogen by denitrifying bacteria, such as Pseudomonas, dissimilatory nitrate reduction from nitrate to ammonia by many bacteria including Enterobacteria, and annamox or anaerobic ammonium oxidation for conversion of nitrite and ammonium ion directly to molecular nitrogen by certain Planctomycetota. In the nitrogen cycle, eukaryotes are involved only in the energy-consuming assimilatory nitrate reduction. More details of organism groups responsible for each transformation step can be viewed from Taxonomy mapping.

Dissimilatory nitrate reduction, nitrate => ammonia (module M00530, partly present):
(1) Nitrate => Nitrite. Nitrite + Acceptor + H2O <=> Nitrate + Reduced acceptor (R00798, EC 1.7.99.-). Catalysed by nitrate reductase (cytochrome): napA (NTHIC486_00641); nitrate reductase (cytochrome), electron transfer subunit: napB (NTHIC486_00638). Alternatively: 2 Ferrocytochrome + Nitrate <=> 2 Ferricytochrome + Nitrite + H2O (R03071, EC 1.9.6.1). Catalysed by nitrate reductase (cytochrome): napA.
(2) Nitrite => Ammonia. Ammonia + 2 H2O + 6 Ferricytochrome c <=> Nitrite + 6 Ferrocytochrome c + 6 H+ (R05712, EC 1.7.2.2). Catalysed by nitrite reductase (cytochrome c-552): nrfA (NTHIC486_01724).
